One subsystem of Lactobacillus rhamnosus strain Lrh38 (Tjmoutinho/Lactobacillus), a genome-scale metabolic model of Lacticaseibacillus rhamnosus: 7 reactions and 8 genes.
The model file names no subsystems; reactions are grouped by the subsystem or pathway that their identifiers have in BiGG, VMH, KEGG or MetaCyc, so a group may be only a fragment of its pathway.

- ATP + Thiamin <-> AMP + TPP + H+ in the cytosol. ATP:thiamine diphosphotransferase (EC 2.7.6.2), encoded by 47715_._279_._peg_._2911.
- ATP + H+ + Thiamine phosphate <-> ADP + TPP in the cytosol. ATP:thiamin-phosphate phosphotransferase (EC 2.7.4.16), encoded by 47715_._279_._peg_._1328 or 47715_._279_._peg_._1329.
- H2O + Thiamin -> H+ + Toxopyrimidine + 4-Methyl-5--2-hydroxyethyl-thiazole in the cytosol. Thiamin hydrolase (EC 3.5.99.2), encoded by 47715_._279_._peg_._620.
- ATP + Toxopyrimidine <-> ADP + H+ + 4-Amino-5-phosphomethyl-2-methylpyrimidine in the cytosol. ATP:4-amino-5-hydroxymethyl-2-methylpyrimidine 5-phosphotransferase (EC 2.7.1.49), encoded by 47715_._279_._peg_._1777 or 47715_._279_._peg_._624.
- ATP + H+ + 4-Amino-5-phosphomethyl-2-methylpyrimidine <-> ADP + 4-Amino-2-methyl-5-diphosphomethylpyrimidine in the cytosol. ATP:4-amino-2-methyl-5-phosphomethylpyrimidine phosphotransferase (EC 2.7.4.7), encoded by 47715_._279_._peg_._1777 or 47715_._279_._peg_._624.
- 4-Methyl-5--2-phosphoethyl-thiazole + 4-Amino-2-methyl-5-diphosphomethylpyrimidine <-> PPi + Thiamine phosphate in the cytosol. 2-methyl-4-amino-5-hydroxymethylpyrimidine-diphosphate:4-methyl-5-(2-phosphoethyl)-thiazole 2-methyl-4-aminopyridine-5-methenyltransferase (EC 2.5.1.3), encoded by 47715_._279_._peg_._623.
- ATP + 4-Methyl-5--2-hydroxyethyl-thiazole <-> ADP + H+ + 4-Methyl-5--2-phosphoethyl-thiazole in the cytosol. ATP:4-methyl-5-(2-hydroxyethyl)-thiazole 2-phosphotransferase (EC 2.7.1.50), encoded by 47715_._279_._peg_._622.

Genes: 47715_._279_._peg_._623, 47715_._279_._peg_._1777, 47715_._279_._peg_._624, 47715_._279_._peg_._2911, 47715_._279_._peg_._620, 47715_._279_._peg_._622, 47715_._279_._peg_._1328, 47715_._279_._peg_._1329

Subsystem: Thiamine metabolism